One carbon pool by folate in Limosilactobacillus fermentum
Subsystem of Lactobacillus fermentum 28-3-CHN (Tjmoutinho/Lactobacillus), a genome-scale metabolic model of Limosilactobacillus fermentum. It holds 9 reactions and 6 genes.
The model file names no subsystems; reactions are grouped by the subsystem or pathway that their identifiers have in BiGG, VMH, KEGG or MetaCyc, so a group may be only a fragment of its pathway.

1. 5,10-methylenetetrahydrofolate:NADP+ oxidoreductase (rxn00907_c), EC 1.5.1.5
   NADP + 5-10-Methylenetetrahydrofolate <-> NADPH + 5-10-Methenyltetrahydrofolate  (cytosol)
   Genes: 575599_._3_._peg_._1559 and 575599_._3_._peg_._1559

2. 5,10-Methenyltetrahydrofolate 5-hydrolase(decyclizing) (rxn01211_c), EC 3.5.4.9
   H2O + 5-10-Methenyltetrahydrofolate <-> H+ + 10-Formyltetrahydrofolate  (cytosol)
   Genes: 575599_._3_._peg_._1780 or (575599_._3_._peg_._1559 and 575599_._3_._peg_._1559)

3. Formate:tetrahydrofolate ligase (ADP-forming) (rxn00690_c), EC 6.3.4.3
   ATP + Formate + Tetrahydrofolate <-> ADP + Phosphate + 10-Formyltetrahydrofolate  (cytosol)
   Genes: 575599_._3_._peg_._1780

4. rxn03005 (rxn03005_c), EC 2.1.2.2
   2 H+ + Tetrahydrofolate + N-Formyl-GAR <-> H2O + 5-10-Methenyltetrahydrofolate + GAR  (cytosol)
   Genes: 575599_._3_._peg_._1792

5. S-Aminomethyldihydrolipoylprotein:(6S)-tetrahydrofolate aminomethyltransferase (ammonia-forming) (rxn01652_c), EC 2.1.2.10
   H2O + 5-10-Methenyltetrahydrofolate <-> H+ + 5-Formyltetrahydrofolate  (cytosol)
   Genes: 575599_._3_._peg_._1792

6. 5-Formyltetrahydrofolate:L-glutamate N-formiminotransferase (rxn02283_c), EC 2.1.2.5
   L-Glutamate + 5-Formyltetrahydrofolate <-> H+ + Tetrahydrofolate + N-Formyl-L-glutamate  (cytosol)
   Genes: 575599_._3_._peg_._1571

7. 5,6,7,8-Tetrahydrofolate:NADP+ oxidoreductase (rxn00686_c), EC 1.5.1.3
   NADP + Tetrahydrofolate <-> NADPH + H+ + Dihydrofolate  (cytosol)
   Genes: 575599_._3_._peg_._235

8. Dihydrofolate:NADP+ oxidoreductase (rxn01602_c), EC 1.5.1.3
   NADP + Dihydrofolate <-> NADPH + H+ + Folate  (cytosol)
   Genes: 575599_._3_._peg_._235

9. 5-Formyltetrahydrofolate cyclo-ligase (ADP-forming) (rxn01653_c), EC 6.3.3.2
   ATP + 5-Formyltetrahydrofolate -> ADP + Phosphate + 5-10-Methenyltetrahydrofolate  (cytosol)
   Genes: 575599_._3_._peg_._1540